Mismatch repair - Brucella melitensis NI
KEGG pathway bmw03430
Organism: Brucella melitensis NI (Prokaryotes > Bacteria > Alphaproteobacteria > Brucella)
Genes are placed on KEGG's reference pathway by orthology. The organism may not use every step.
Class: Genetic Information Processing > Replication and repair

DNA mismatch repair (MMR) is a highly conserved biological pathway that plays a key role in maintaining genomic stability. MMR corrects DNA mismatches generated during DNA replication, thereby preventing mutations from becoming permanent in dividing cells. MMR also suppresses homologous recombination and was recently shown to play a role in DNA damage signaling. Defects in MMR are associated with genome-wide instability, predisposition to certain types of cancer including HNPCC, resistance to certain chemotherapeutic agents, and abnormalities in meiosis and sterility in mammalian systems. The Escherichia coli MMR pathway has been extensively studied and is well characterized. In E. coli, the mismatch-activated MutS-MutL-ATP complex licenses MutH to incise the nearest unmethylated GATC sequence. UvrD and an exonuclease generate a gap. This gap is filled by pol III and DNA ligase. The GATC sites are then methylated by Dam. Several human MMR proteins have been identified based on their homology to E. coli MMR proteins. These include human homologs of MutS and MutL. Although E. coli MutS and MutL proteins are homodimers, human MutS and MutL homologs are heterodimers. The role of hemimethylated dGATC sites as a signal for strand discrimination is not conserved from E. coli to human. Human MMR is presumed to be nick-directed in vivo, and is thought to discriminate daughter and template strands using a strand-specific nick.

## Genes
BMNI_I0147: DNA mismatch repair protein MutS [K03555]
BMNI_II0209: DNA mismatch repair protein [K03572]
BMNI_I1367: DNA helicase II [K03657; EC 5.6.2.4]
BMNI_II0707: exodeoxyribonuclease VII large subunit [K03601; EC 3.1.11.6]
BMNI_I0444: exodeoxyribonuclease VII, small subunit [K03602; EC 3.1.11.6]
BMNI_I1233: single-stranded-DNA-specific exonuclease RecJ [K07462; EC 3.1.-.-]
BMNI_I1076: single-strand binding protein [K03111]
BMNI_I0815: DNA polymerase III subunit alpha [K02337; EC 2.7.7.7]
BMNI_I0002: DNA polymerase III subunit beta [K02338; EC 2.7.7.7]
BMNI_I0033: DNA polymerase III subunits gamma and tau [K02343; EC 2.7.7.7]
BMNI_I1955: DNA polymerase III subunit delta [K02340; EC 2.7.7.7]
BMNI_I0971: DNA polymerase III, delta' subunit [K02341; EC 2.7.7.7]
BMNI_I1972: DNA polymerase iii, epsilon chain [K02342; EC 2.7.7.7]
BMNI_II0587: DNA polymerase III, epsilon chain [K02342; EC 2.7.7.7]
BMNI_II0949: DNA polymerase III subunit epsilon [K02342; EC 2.7.7.7]
BMNI_I0686: DNA polymerase III subunit chi [K02339; EC 2.7.7.7]
BMNI_I1374: DNA ligase, NAD-dependent [K01972; EC 6.5.1.2]
